Glycerophospholipid metabolism in Faecalicatena fissicatena (metagenomic species pangenome msp_1747)
Subsystem of Gut microbiome atlas model msp_1747, a genome-scale metabolic model of Faecalicatena fissicatena (metagenomic species pangenome msp_1747). It holds 18 reactions.
The model file names no subsystems; reactions are grouped by the subsystem or pathway that their identifiers have in BiGG, VMH, KEGG or MetaCyc, so a group may be only a fragment of its pathway.

1. sn-Glycero-3-phosphocholine glycerophosphohydrolase (rxn00758), EC 3.1.4.2, 3.1.4.46
   H2O + Glycerophosphocholine => Glycerol-3-phosphate + Choline  (cytosol)

2. sn-Glycerol-3-phosphate:(acceptor) 2-oxidoreductase (rxn00616), EC 1.1.99.5
   FAD + Glycerol-3-phosphate <=> Glycerone-phosphate + FADH2  (cytosol)

3. sn-Glycerol-3-phosphate:NAD+ 2-oxidoreductase (rxn00611), EC 1.1.1.8, 1.1.1.94, 1.1.1.261
   NADH + H+ + Glycerone-phosphate => NAD + Glycerol-3-phosphate  (cytosol)

4. CDPdiacylglycerol:sn-glycerol-3-phosphate 3-phosphatidyltransferase (rxn06045), EC 2.7.8.5
   Glycerol-3-phosphate + CDP-diacylglycerol => CMP + Phosphatidylglycerophosphate  (cytosol)

5. sn-Glycerol-3-phosphate:NADP+ 2-oxidoreductase (rxn00612), EC 1.1.1.261, 1.1.1.94
   NADPH + H+ + Glycerone-phosphate => NADP + Glycerol-3-phosphate  (cytosol)

6. sn-Glycero-3-phosphoethanolamine glycerophosphohydrolase (rxn01073), EC 3.1.4.2, 3.1.4.46
   H2O + Glycerophosphoethanolamine => Glycerol-3-phosphate + Aminoethanol  (cytosol)

7. CTP:choline-phosphate cytidylyltransferase (rxn01380), EC 2.7.7.15
   CTP + Phosphocholine <=> PPi + CDPcholine  (cytosol)

8. CTP:phosphatidate cytidyltransferase (rxn06043), EC 2.7.7.41
   CTP + 1,2-diacyl-sn-glycerol 3-phosphate <=> PPi + CDP-diacylglycerol  (cytosol)

9. rxn06081, EC 2.7.8.-
   CDP-diacylglycerol + Phosphatidylglycerol => CMP + Cardiolipin  (cytosol)

10. cardiolipin synthase (rxn07267), EC 2.7.8.-
   2 Phosphatidylglycerol <=> Glycerol + Cardiolipin  (cytosol)

11. Phosphatidylethanolamine 1-acylhydrolase (rxn06089), EC 3.1.1.32
   H2O + Phosphatidylethanolamine => Carboxylic acid + H+ + L-1-Lysophosphatidylethanolamine  (cytosol)

12. rxn06233, EC 1.1.1.101
   NADPH + H+ + Acylglycerone phosphate => NADP + 1-Acyl-sn-glycerol 3-phosphate  (cytosol)

13. S-Adenosyl-L-methionine:ethanolamine-phosphate N-methyltransferase (rxn01478), EC 2.1.1.103
   S-Adenosyl-L-methionine + Phosphoethanolamine => S-Adenosyl-homocysteine + H+ + N-Methylethanolamine phosphate  (cytosol)

14. S-Adenosyl-L-methionine:phosphodimethylethanolamine (rxn04682), EC 2.1.1.103
   S-Adenosyl-homocysteine + H+ + Phosphocholine => S-Adenosyl-L-methionine + Phosphodimethylethanolamine  (cytosol)

15. S-Adenosyl-L-methionine:methylethanolamine phosphate (rxn04681), EC 2.1.1.103
   S-Adenosyl-L-methionine + N-Methylethanolamine phosphate => S-Adenosyl-homocysteine + H+ + Phosphodimethylethanolamine  (cytosol)

16. S-Adenosyl-L-methionine:phosphatidyl-N-methylethanolamine (rxn05970), EC 2.1.1.71
   S-Adenosyl-homocysteine + H+ + Lecithin => S-Adenosyl-L-methionine + Phosphatidyl-N-dimethylethanolamine  (cytosol)

17. S-Adenosyl-L-methionine:phosphatidylethanolamine N-methyltransferase (rxn06091), EC 2.1.1.17
   S-Adenosyl-L-methionine + Phosphatidylethanolamine => S-Adenosyl-homocysteine + H+ + Phosphatidyl-N-methylethanolamine  (cytosol)

18. S-Adenosyl-L-methionine:phosphatidyl-N-methylethanolamine (rxn06376), EC 2.1.1.71
   S-Adenosyl-L-methionine + Phosphatidyl-N-methylethanolamine <=> S-Adenosyl-homocysteine + Phosphatidyl-N-dimethylethanolamine  (cytosol)